Alanine, aspartate and glutamate metabolism in Lactobacillus johnsonii N6.2
Subsystem of Lactobacillus johnsonii N6.2 (Tjmoutinho/Lactobacillus), a genome-scale metabolic model of Lactobacillus johnsonii N6.2. It holds 9 reactions and 8 genes.
The model file names no subsystems; reactions are grouped by the subsystem or pathway that their identifiers have in BiGG, VMH, KEGG or MetaCyc, so a group may be only a fragment of its pathway.

1. Succinate-semialdehyde:NADP+ oxidoreductase (rxn00509_c), EC 1.2.1.16, 1.2.1.79
   H2O + NADP + 4-Oxobutanoate → NADPH + Succinate + 2 H+  (cytosol)
   Genes: 1408186_._3_._peg_._1516

2. N-Acetyl-L-aspartate amidohydrolase (rxn00345_c), EC 3.5.1.15
   H2O + N-Acetyl-L-aspartate ⇌ Acetate + L-Aspartate  (cytosol)
   Genes: 1408186_._3_._peg_._869

3. L-aspartate:L-glutamine amido-ligase (AMP-forming) (rxn00416_c), EC 6.3.5.4
   H2O + ATP + L-Aspartate + L-Glutamine → PPi + AMP + L-Glutamate + 2 H+ + L-Asparagine  (cytosol)
   Genes: 1408186_._3_._peg_._142

4. L-Glutamate:ammonia ligase (ADP-forming) (rxn00187_c), EC 6.3.1.2
   ATP + NH3 + L-Glutamate → ADP + Phosphate + L-Glutamine + H+  (cytosol)
   Genes: 1408186_._3_._peg_._1341

5. L-Glutamine amidohydrolase (rxn00189_c), EC 3.5.1.2, 3.5.1.38, 6.3.5.4
   H2O + L-Glutamine → NH3 + L-Glutamate  (cytosol)
   Genes: 1408186_._3_._peg_._529

6. L-Aspartate:2-oxoglutarate aminotransferase (rxn00260_c), EC 2.6.1.1
   2-Oxoglutarate + L-Aspartate ⇌ L-Glutamate + Oxaloacetate  (cytosol)
   Genes: 1408186_._3_._peg_._1216

7. L-Aspartate:ammonia ligase (AMP-forming) (rxn00340_c), EC 6.3.1.1, 6.3.5.4
   ATP + NH3 + L-Aspartate → PPi + AMP + 2 H+ + L-Asparagine  (cytosol)
   Genes: 1408186_._3_._peg_._1674

8. Succinate-semialdehyde:NAD+ oxidoreductase (rxn00508_c), EC 1.2.1.16, 1.2.1.24
   H2O + NAD + 4-Oxobutanoate → NADH + Succinate + 2 H+  (cytosol)
   Genes: 1408186_._3_._peg_._1516

9. Carbon-dioxide:ammonia ligase (ADP-forming,carbamate-phosphorylating) (rxn00113_c), EC 6.3.4.16, 6.3.4.16-
   H2O + 2 ATP + CO2 + NH3 ⇌ 2 ADP + Phosphate + 3 H+ + Carbamoylphosphate  (cytosol)
   Genes: 1408186_._3_._peg_._238